# Efferocytosis - Magnetospirillum sp. ME-1
KEGG pathway magn04148
Organism: Magnetospirillum sp. ME-1 (Prokaryotes > Bacteria > Alphaproteobacteria > Magnetospirillum)
The steps and any description are KEGG's general ones. This genome's genes are matched to them by orthology.
Class: Cellular Processes > Transport and catabolism

[Genes]
- WV31_07530: hypothetical protein [K01476; EC 3.5.3.1]
- WV31_00155: hypothetical protein [K01581; EC 4.1.1.17]
- WV31_00210: amino acid decarboxylase [K01581; EC 4.1.1.17]
- WV31_17780: ornithine decarboxylase [K01581; EC 4.1.1.17]
- WV31_03920: ubiquinol-cytochrome c reductase iron-sulfur subunit [K00411; EC 7.1.1.8]
